One subsystem of AGORA2 Salmonella enterica subsp enterica serovar Agona str 08 A 05, a genome-scale metabolic model of Salmonella enterica subsp enterica serovar Agona str 08 A 05, version 2.01: 45 reactions and 42 genes.

1. alcophosphamide:NAD+ oxidoreductase
   Aldophosphamide + H+ + NADH ⇌ Alcophosphamide + NAD+  (cytosol)
   Genes: SA08_RS17330 or SA08_RS27115 or SA08_RS18245 or WP_000864936.1 or WP_000152567.1

2. 2-carboxybenzaldehyde dehydrogenase
   H2O + NAD+ + o-Formylbenzoic acid ⇌ 2 H+ + NADH + Phthalate  (cytosol)
   Genes: SA08_RS15145 or WP_000799940.1 or WP_001289141.1

3. 2-Hydroxy-6-oxo-6-(2-carboxyphenyl)-hexa-2,4-dienoate hydrolase
   2-Hydroxy-6-oxo-6-(2-carboxyphenyl)-hexa-2,4-dienoate + H2O ⇌ H+ + 2-Oxopent-4-enoate + Phthalate  (cytosol)
   Genes: SA08_RS22850 or WP_001098923.1

4. 2-Hydroxy-6-oxo-(2-aminophenyl)-hexa-2,4-dienoate benzoylhydrolase
   2-Hydroxy-6-oxo-(2-aminophenyl)-hexa-2,4-dienoate + H2O ⇌ anthranilate + H+ + 2-Oxopent-4-enoate  (cytosol)
   Genes: WP_001098923.1 or SA08_RS22850

5. 2-Hydroxy-6-oxo-octa-2,4-dienoate acylhydrolase
   2-Hydroxy-6-oxo-octa-2,4-dienoate + H2O ⇌ H+ + 2-Oxopent-4-enoate + Propionate  (cytosol)
   Genes: WP_001098923.1 or SA08_RS22850

6. Cyclohexylamine:oxygen oxidoreductase (deaminating)
   Cyclohexylamine + H2O + O2 → Cyclohexanone + Hydrogen peroxide + Ammonium  (cytosol)
   Genes: SA08_RS16915 or WP_000989185.1

7. cyclohexane-1,2-dione acylhydrolase (decyclizing)
   6-Oxohexanoate + H+ ⇌ Cyclohexan-1,2-dione + H2O  (cytosol)
   Genes: SA08_RS22075

8. Cyanohydrin benzaldehyde-lyase
   Cyanohydrin ⇌ hydrogen cyanide + Ketone  (cytosol)
   Genes: WP_001186148.1

9. cis-2-Chloro-4-carboxymethylenebut-2-en-1,4-olide cis-trans-isomerase
   cis-2-Chlorodienelactone ⇌ trans-2-Chlorodienelactone  (cytosol)
   Genes: SA08_RS22080

10. cis-3-Chloro-2-propene-1-ol:NAD+ oxidoreductase
   cis-3-Chloro-2-propene-1-ol + NAD+ ⇌ cis-3-Chloroallyl aldehyde + H+ + NADH  (cytosol)
   Genes: WP_000152567.1 or SA08_RS18245 or WP_000864936.1 or SA08_RS27115 or SA08_RS17330

11. Cephalosporin-C acetylhdrolase
   Cephalosporin C + H2O ⇌ Acetate + Deacetylcephalosporin C + H+  (cytosol)
   Genes: WP_000213959.1

12. 2,2-Dialkylglycine carboxylyase(amino-transferring)
   2,2-Dialkylglycine + 2 H+ + Pyruvate ⇌ L-alanine + CO2 + Dialkyl ketone  (cytosol)
   Genes: WP_000780210.1

13. Malonyl-CoA:3,4-dichloroaniline N-malonyltransferase
   3,4-Dichloroaniline + Malonyl-CoA ⇌ N-(3,4-Dichlorophenyl)-malonamate + CoA  (cytosol)
   Genes: SA08_RS17405 or WP_000200329.1

14. Dichloromethane chloride-lyase (chloride-hydrolysing)
   Dichloromethane + H2O ⇌ 2 Hydrochloric Acid + formaldehyde  (cytosol)
   Genes: SA08_RS15375 or WP_000281716.1 or SA08_RS24685

15. formaldehyde:NAD+ oxidoreductase (mycothiol-formylating)
   formaldehyde + Mycothiol + NAD+ ⇌ H+ + NADH + S-Formylmycothiol  (cytosol)
   Genes: WP_000799940.1 or WP_001289141.1 or SA08_RS15145

16. 5,6-dihydro-5-fluorouracil amidohydrolase
   5,6-Dihydro-5-fluorouracil + H2O ⇌ alpha-Fluoro-beta-ureidopropionic acid + H+  (cytosol)
   Genes: SA08_RS16375 or SA08_RS20120

17. 5-deoxy-5-fluorocytidine aminohydrolase
   5-Deoxy-5-fluorocytidine + H2O + H+ ⇌ 5-Deoxy-5-fluorouridine + Ammonium  (cytosol)
   Genes: SA08_RS09475

18. N-Formimino-L-aspartate iminohydrolase
   H2O + N-Formimino-L-aspartate ⇌ N-Formyl-L-aspartate + Ammonium  (cytosol)
   Genes: SA08_RS09400

19. ATP:5-fluorodeoxyuridine 5-phosphotransferase
   5-Fluorodeoxyuridine + ATP ⇌ 5-Fluorodeoxyuridine monophosphate + ADP  (cytosol)
   Genes: WP_001173663.1

20. fluoroacetaldehyde:L-threonine aldehydetransferase
   Fluoroacetaldehyde + L-threonine ⇌ 4-Fluoro-L-threonine + Acetaldehyde  (cytosol)
   Genes: WP_000588965.1

21. ATP:5-fluorouridine 5-phosphotransferase
   5-Fluorouridine + ATP ⇌ 5-Fluorouridine monophosphate + ADP  (cytosol)
   Genes: WP_000806795.1 or SA08_RS10835

22. 5-fluorouridine monophosphate:diphosphate phospho-alpha-D-ribosyl-transferase
   5-Fluorouracil + H+ + 5-Phospho-alpha-D-ribose 1-diphosphate ⇌ 5-Fluorouridine monophosphate + Diphosphate  (cytosol)
   Genes: WP_000334205.1 or SA08_RS07850

23. ATP:guanidinoethyyl-methyl-phosphate phosphotransferase
   ATP + Guanidinoethyl methyl phosphate ⇌ ADP + H+ + N-Phosphoguanidinoethyl methyl phosphate  (cytosol)
   Genes: WP_000529555.1 or SA08_RS16500

24. Trichloroethanol:NAD+ Oxidoreductase, EC 1.1.1.1
   Chloral Hydrate + H+ + NADH → Trichloroethanol + H2O + NAD+  (cytosol)
   Genes: SA08_RS18245 or WP_000864936.1 or WP_000152567.1 or SA08_RS17330 or SA08_RS27115

25. 4-Hydroxymethylsalicylaldehyde: NAD+ Oxidoreductase
   2-Hydroxy-4-hydroxymethyl-benzaldehyde + H2O + NAD+ ⇌ 4-Hydroxymethylsalicylate + 2 H+ + NADH  (cytosol)
   Genes: SA08_RS15145 or WP_000799940.1 or WP_001289141.1

26. 1-Hydroxy-2-naphthaldehyde: NAD+ Oxidoreductase
   1-Hydroxy-2-naphthaldehyde + H2O + NAD+ ⇌ 1-Hydroxy-2-naphthoate + 2 H+ + NADH  (cytosol)
   Genes: SA08_RS15145 or WP_001289141.1 or WP_000799940.1

27. 2-hydroxy-6-oxocyclohexane-1-carbonyl-CoA hydrolase (decyclizing)
   6-Oxo-2-hydroxycyclohexane-1-carboxyl-CoA + H2O ⇌ 3-Hydroxypimelyl-CoA + H+  (cytosol)
   Genes: WP_000425488.1 or SA08_RS21990

28. 6-oxocyclohex-1-ene-1-carbonyl-CoA hydrolase (decyclizing)
   6-Ketoxycyclohex-1-ene-1-carboxyl-CoA + 2 H2O ⇌ 3-Hydroxypimelyl-CoA + H+  (cytosol)
   Genes: WP_001098923.1 or SA08_RS22850

29. 4-hydroxy-5-phenyltetrahydro-1,3-oxazin-2-one:NAD+ oxidoreductase
   4-Hydroxy-5-phenyltetrahydro-1,3-oxazin-2-one + NAD+ ⇌ 5-Phenyl-1,3-oxazinane-2,4-dione + H+ + NADH  (cytosol)
   Genes: WP_000152567.1 or WP_000864936.1 or SA08_RS18245 or SA08_RS27115 or SA08_RS17330

30. 3-Isopropylbut-3-enoyl-CoA thioesterase
   3-Isopropylbut-3-enoyl-CoA + H2O ⇌ 3-Isopropylbut-3-enoic acid + CoA + 2 H+  (cytosol)
   Genes: SA08_RS21990 or WP_000425488.1

31. 4-Isopropenyl-2-oxy-cyclohexanecarboxyl-CoA Hydrolase
   4-Isopropenyl-2-ketocyclohexane-1-carboxyl-CoA + H2O ⇌ 3-Isopropenylpimelyl-CoA + H+  (cytosol)
   Genes: SA08_RS22850 or WP_001098923.1

32. 2-Ketocyclohexane-1-carboxyl-CoA Hydrolase
   2-Oxocyclohexane-1-carbonyl-CoA + H2O ⇌ 2 H+ + Pimeloyl-CoA  (cytosol)
   Genes: SA08_RS21990 or WP_000425488.1

33. ATP:5-methyldeoxycytidine-5-phosphate phosphotransferase
   ATP + Deoxy-5-methylcytidylate ⇌ 5-Methyldeoxycytidine diphosphate + ADP  (cytosol)
   Genes: WP_000224567.1

34. 3-Methylsalicylaldehyde: NAD+ Oxidoreductase
   H2O + 2-Hydroxy-3-methylbenzaldehyde + NAD+ ⇌ 3-Methylsalicylate + 2 H+ + NADH  (cytosol)
   Genes: WP_001289141.1 or WP_000799940.1 or SA08_RS15145

35. 1-Naphthaldehyde: NAD+ Oxidoreductase
   1-Naphthaldehyde + H2O + NAD+ ⇌ alpha-Naphthoic acid + 2 H+ + NADH  (cytosol)
   Genes: WP_001289141.1 or WP_000799940.1 or SA08_RS15145

36. 2-Naphthaldehyde: NAD+ Oxidoreductase
   2-Naphthaldehyde + H2O + NAD+ ⇌ beta-Naphthoic acid + 2 H+ + NADH  (cytosol)
   Genes: SA08_RS15145 or WP_001289141.1 or WP_000799940.1

37. 6-Oxo-2-hydroxy-7-(4-chlorophenyl)-3,8,8-trichloroocta-2E,4E,7E-trienoate hydrolase
   6-Oxo-2-hydroxy-7-(4-chlorophenyl)-3,8,8-trichloroocta-2E,4E,7E- trienoate + H2O ⇌ 2-(4-Chlorophenyl)-3,3-dichloropropenoate + H+ + 2-Hydroxy-3-chloropenta-2,4-dienoate  (cytosol)
   Genes: WP_001098923.1 or SA08_RS22850

38. Penicillin hydrolase
   H2O + Penicillin ⇌ H+ + Penicilloic acid  (cytosol)
   Genes: SA08_RS20120 or SA08_RS16375

39. Penicillin G Hydrolase
   H2O + Penicillin G → Benzylpenicilloic acid + H+  (cytosol)
   Genes: SA08_RS16375 or SA08_RS20120

40. Paraoxon Hydrolase
   H2O + Paraoxon ⇌ 4-nitrophenolate + Diethylphosphoric acid + H+  (cytosol)
   Genes: SA08_RS08940 or WP_001079739.1

41. Parathion Hydrolase
   H2O + Parathion ⇌ 4-nitrophenolate + Diethylthiophosphoric acid + H+  (cytosol)
   Genes: WP_001079739.1 or SA08_RS08940

42. 2-phenyl-1,3-propanediol monocarbamate:NAD+ oxidoreductase
   2-Phenyl-1,3-propanediol monocarbamate + NAD+ ⇌ 3-Carbamoyl-2-phenylpropionaldehyde + H+ + NADH  (cytosol)
   Genes: WP_000152567.1 or WP_000864936.1 or SA08_RS18245 or SA08_RS27115 or SA08_RS17330

43. trans-3-Chloro-2-propene-1-ol:NAD+ oxidoreductase
   NAD+ + trans-3-Chloro-2-propene-1-ol ⇌ H+ + NADH + trans-3-Chloroallyl aldehyde  (cytosol)
   Genes: WP_000152567.1 or SA08_RS18245 or WP_000864936.1 or SA08_RS27115 or SA08_RS17330

44. 6-thioinosine 5-monophosphate:NAD+ oxidoreductase
   6-Thioinosine 5-monophosphate + H2O + NAD+ ⇌ 6-Thioxanthine 5-monophosphate + H+ + NADH  (cytosol)
   Genes: WP_000944174.1

45. ATP:viomycin O-phosphotransferase
   ATP + Viomycin ⇌ ADP + H+ + O-Phosphoviomycin  (cytosol)
   Genes: SA08_RS23830 or WP_000002900.1

Subsystem: Xenobiotics metabolism